Ascorbate and aldarate metabolism in Lacticaseibacillus rhamnosus
Subsystem of Lactobacillus rhamnosus strain 116 (Tjmoutinho/Lactobacillus), a genome-scale metabolic model of Lacticaseibacillus rhamnosus. It holds 3 reactions and 3 genes.
The model file names no subsystems; reactions are grouped by the subsystem or pathway that their identifiers have in BiGG, VMH, KEGG or MetaCyc, so a group may be only a fragment of its pathway.

1. galactarate hydro-lyase (5-dehydro-4-deoxy-D-glucarate-forming), EC 4.2.1.42
   D-Mucic acid → H2O + 5-Dehydro-4-deoxy-D-glucarate  (cytosol)
   Genes: 47715__SBML_DOTWSBML_DOT__peg_._1793

2. L-ascorbate 6-phosphate lactonase, EC 3.1.1.-
   H2O + L-Ascorbate 6-phosphate → 3-keto-L-gulonate-6-phosphate  (cytosol)
   Genes: 47715__SBML_DOTWSBML_DOT__peg_._454

3. rxn07493, EC 2.7.7.-, 2.7.7.69
   Phosphate + H+ + GDP-L-galactose ⇌ GDP + L-Galactose 1-phosphate  (cytosol)
   Genes: 47715__SBML_DOTWSBML_DOT__peg_._1236